One subsystem of AGORA2 Staphylococcus aureus M1142, a genome-scale metabolic model of Staphylococcus aureus M1142, version 2.01: 4 reactions and 5 genes.

reaction | equation | compartment | EC | gene rule | PMID
8-amino-7-oxononanoate synthase | L-alanine + H+ + Pimeloyl-CoA <=> 8-Amino-7-oxononanoate + CO2 + CoA | cytosol | 2.3.1.47 | - | -
adenosylmethionine-8-amino-7-oxononanoate transaminase | 8-Amino-7-oxononanoate + S-Adenosyl-L-methionine <=> S-Adenosyl-4-methylthio-2-oxobutanoate + 7,8-Diaminononanoate | cytosol | 2.6.1.62 | 1169267.3.1849.peg | -
biotin-carboxyl-carrier-protein:carbon-dioxide ligase (ADP-forming) | Holocarboxylase (biotin covalent bound to Lys residue of apoC) + ATP + Bicarbonate => ADP + Carboxybiotin-carboxyl-carrier protein + H+ + phosphate | cytosol | - | unknown gene and WW9_RS08800 and WW9_RS08805 and WW9_RS08455 | -
Biotin synthase | S-Adenosyl-L-methionine + Dethiobiotin + Sulfur => Biotin + 5-Deoxyadenosine + H+ + L-methionine | cytosol | 2.8.1.6 | 1169267.3.1848.peg | -

Genes: 1169267.3.1849.peg, WW9_RS08800, WW9_RS08805, WW9_RS08455, 1169267.3.1848.peg

Subsystem: Biotin metabolism